BOFsensitivity_PA (jdtibochab/sensitivityAnalysis): Cysteine and methionine metabolism
Organism: an organism or community that the file does not name
10 reactions and 10 genes.

1. 3-sulfinopyruvate hydrolase (spontaneous), chloroplast, EC 3.13.1
   3-Sulfinopyruvate + H2O => HSO3 + Pyruvate  (chloroplast)

2. 3-sulfinopyruvate hydrolase (spontaneous), mitochondria, EC 3.13.1
   3-Sulfinopyruvate + H2O => HSO3 + Pyruvate  (mitochondrion)

3. O3-Acetyl-L-serine acetate-lyase (adding hydrogen sulfide), cytosol, EC 2.5.1.47, 2.5.1.48
   O-Acetyl-L-serine + Thiosulfate => Acetate + H+ + S-Sulfo-L-cysteine  (cytosol)
   Genes: (maker_Scaffold_732-augustus-gene-0.46) or (augustus_masked_Scaffold_13-abinit-gene-0.17) or (maker_Scaffold_1404-augustus-gene-0.24) or (maker_Scaffold_338-augustus-gene-0.67) or (maker_Scaffold_86-augustus-gene-0.117) or (maker_Scaffold_1860-snap-gene-0.39)

4. O3-Acetyl-L-serine acetate-lyase (adding hydrogen sulfide), chloroplast, EC 2.5.1.47, 2.5.1.48
   O-Acetyl-L-serine + Thiosulfate => Acetate + H+ + S-Sulfo-L-cysteine  (chloroplast)
   Genes: (augustus_masked_Scaffold_13-abinit-gene-0.17) or (maker_Scaffold_1404-augustus-gene-0.24) or (maker_Scaffold_338-augustus-gene-0.67) or (maker_Scaffold_86-augustus-gene-0.117) or (maker_Scaffold_1860-snap-gene-0.39)

5. L-Cysteine:2-oxoglutarate aminotransferase, EC 2.6.1.1
   2-Oxoglutarate + L-Cysteine <=> L-Glutamate + Mercaptopyruvate  (mitochondrion)
   Genes: maker_Scaffold_1084-augustus-gene-0.39

6. 3-Mercaptopyruvate:cyanide sulfurtransferase, EC 2.8.1.2
   Mercaptopyruvate + sul => H+ + Pyruvate + Thiosulfate  (mitochondrion)
   Genes: maker_Scaffold_1164-augustus-gene-0.62

7. O3-Acetyl-L-serine acetate-lyase (adding hydrogen sulfide), mitochondria, EC 2.5.1.47, 2.5.1.48
   O-Acetyl-L-serine + Thiosulfate => Acetate + H+ + S-Sulfo-L-cysteine  (mitochondrion)
   Genes: (augustus_masked_Scaffold_13-abinit-gene-0.17) or (maker_Scaffold_1404-augustus-gene-0.24) or (maker_Scaffold_338-augustus-gene-0.67) or (maker_Scaffold_86-augustus-gene-0.117)

8. O-Succinyl-L-homoserine succinate-lyase (adding cysteine), EC 2.5.1.48
   L-Cysteine + O-Succinyl-L-homoserine => L-Cystathionine + H+ + Succinate  (chloroplast)
   Genes: maker_Scaffold_1860-snap-gene-0.39

9. O-succinyl-L-homoserine succinate-lyase (adding hydrogen sulfide), EC 2.5.1.48, 2.5.1.-
   Hydrogen sulfide + O-Succinyl-L-homoserine => L-Homocysteine + Succinate  (chloroplast)
   Genes: (maker_Scaffold_1860-snap-gene-0.39) or (genemark_Scaffold_366-abinit-gene-0.45) or (maker_Scaffold_501-augustus-gene-0.122)

10. O-Succinyl-L-homoserine succinate-lyase (deaminating;2-oxobutanoate-forming), EC 2.5.1.48
   H2O + O-Succinyl-L-homoserine => 2-Oxobutanoate + H+ + Ammonium + Succinate  (chloroplast)
   Genes: maker_Scaffold_1860-snap-gene-0.39